Porphyrin and chlorophyll metabolism in Lactiplantibacillus plantarum
Subsystem of Lactobacillus plantarum strain MF1298 (Tjmoutinho/Lactobacillus), a genome-scale metabolic model of Lactiplantibacillus plantarum. It holds 17 reactions and 5 genes.
The model file names no subsystems; reactions are grouped by the subsystem or pathway that their identifiers have in BiGG, VMH, KEGG or MetaCyc, so a group may be only a fragment of its pathway.

- ATP + L-Glutamate + tRNA-Glu → PPi + AMP + H+ + L-Glutamyl-tRNA-Glu in the cytosol. L-Glutamate:tRNA(Glu) ligase (AMP-forming) (EC 6.1.1.17, 6.1.1.24), encoded by 1590_._323_._peg_._517.
- 2 H+ + Cobalt-precorrin 8 ⇌ Cobyrinate in the cytosol. precorrin-8X methylmutase (EC 5.4.1.2, 5.4.99.60), encoded by 1590_._323_._peg_._600.
- 3 H+ + Precorrin 8 ⇌ Hydrogenobyrinate in the cytosol. Precorrin 8X 11,12-methylmutase (EC 5.4.1.2, 5.4.99.61), encoded by 1590_._323_._peg_._600.
- Protoporphyrin + Fe2+ ⇌ Heme + 2 H+ in the cytosol. protoheme ferro-lyase (protoporphyrin-forming) (EC 4.99.1.1), encoded by 1590_._323_._peg_._1036.
- 6 H2O + 2 Protoporphyrin → 3 O2 + 2 ProtoporphyrinogenIX in the cytosol. Protoporphyrinogen-IX:oxygen oxidoreductase (EC 1.3.3.4), no gene assigned.
- 2 H2O + 2 CO2 + ProtoporphyrinogenIX → O2 + 2 H+ + CoproporphyrinogenIII in the cytosol. Coproporphyrinogen:oxygen oxidoreductase(decarboxylating) (EC 1.3.3.3), no gene assigned.
- 4 CO2 + CoproporphyrinogenIII → 4 H+ + UroporphyrinogenIII in the cytosol. Uroporphyrinogen-III carboxy-lyase (EC 4.1.1.37), no gene assigned.
- 2 S-Adenosyl-L-methionine + UroporphyrinogenIII → 2 S-Adenosyl-homocysteine + H+ + Precorrin 2 in the cytosol. S-Adenosyl-L-methionine:uroporphyrin-III C-methyltransferase (EC 2.1.1.107), no gene assigned.
- NAD + Precorrin 2 → NADH + 2 H+ + Sirohydrochlorin in the cytosol. S-Adenosyl-L-methionine:uroporphyrin-III C-methyltransferase (EC 1.3.1.76), no gene assigned.
- Sirohydrochlorin + Fe2+ → 2 H+ + Siroheme in the cytosol. S-Adenosyl-L-methionine:uroporphyrin-III C-methyltransferase (EC 4.99.1.4), no gene assigned.
- Nicotinate ribonucleotide + Dimethylbenzimidazole → H+ + Niacin + alpha-Ribazole 5'-phosphate in the cytosol. Nicotinate-nucleotide:dimethylbenzimidazole phospho-D-ribosyltransferase (EC 2.4.2.21), no gene assigned.
- H2O + alpha-Ribazole 5'-phosphate → Phosphate + alpha-Ribazole in the cytosol. alpha-ribazole 5-phosphate phosphatase (EC 3.1.3.73), no gene assigned.
- alpha-Ribazole + Adenosylcobinamide-GDP ⇌ H+ + GMP + Calomide in the cytosol. Adenosylcobalamin 5'-phosphate synthase (EC 2.7.8.26), encoded by 1590_._323_._peg_._3427.
- ATP + H+ + Cobinamide → Triphosphate + Adenosyl cobinamide in the cytosol. ATP:cobinamide Cobeta-adenosyltransferase (EC 2.5.1.17), no gene assigned.
- ATP + Adenosyl cobinamide ⇌ ADP + H+ + Adenosyl cobinamide phosphate in the cytosol. Adenosyl cobinamide kinase (EC 2.7.1.156), encoded by 1590_._323_._peg_._3015.
- GTP + Adenosyl cobinamide ⇌ GDP + H+ + Adenosyl cobinamide phosphate in the cytosol. rxn04413 (EC 2.7.1.156), encoded by 1590_._323_._peg_._3015.
- GTP + Adenosyl cobinamide phosphate → PPi + H+ + Adenosylcobinamide-GDP in the cytosol. Adenosyl cobinamide phosphate guanyltransferase (EC 2.7.7.62), no gene assigned.

Genes: 1590_._323_._peg_._517, 1590_._323_._peg_._3015, 1590_._323_._peg_._600, 1590_._323_._peg_._3427, 1590_._323_._peg_._1036